One subsystem of Generated from BioCyc Pathway/Genome Database (SystemsBioinformatics/pub-data), a genome-scale metabolic model of an organism or community that the file does not name: 4 reactions and 6 genes.
The model file names no subsystems; reactions are grouped by the subsystem or pathway that their identifiers have in BiGG, VMH, KEGG or MetaCyc, so a group may be only a fragment of its pathway.

- orotidine 5'-phosphate + H+ ⇌ UMP + CO2 in the CCO-CYTOSOL. Orotidine-5'-phosphate carboxy-lyase (EC 4.1.1.23), encoded by BP3490. BIOCYC: OROTPDECARB-RXN
- (S)-dihydroorotate + H2O ⇌ N-carbamoyl-L-aspartate + H+ in the CCO-CYTOSOL. (S)-Dihydroorotate amidohydrolase (EC 3.5.2.3), encoded by (BP0322) or (BP3035). BIOCYC: DIHYDROOROT-RXN
- carbamoyl phosphate + L-aspartate ⇌ N-carbamoyl-L-aspartate + phosphate + H+ in the CCO-CYTOSOL. Carbamoyl-phosphate:L-aspartate carbamoyltransferase (EC 2.1.3.2), encoded by (BP0321) or (BP2562). BIOCYC: ASPCARBTRANS-RXN
- orotidine 5'-phosphate + diphosphate ⇌ orotate + 5-phospho-alpha-D-ribose 1-diphosphate in the CCO-CYTOSOL. Orotidine-5'-phosphate:pyrophosphate phosphoribosyltransferase (EC 2.4.2.10), encoded by BP0370. BIOCYC: OROPRIBTRANS-RXN

Subsystem: superpathway of histidine, purine, and pyrimidine biosynthesis